Transport, periplasmatic in Escherichia coli KO11 (part 1 of 6)
Subsystem of AGORA2 Escherichia coli KO11, a genome-scale metabolic model of Escherichia coli KO11, version 2.01. It holds 1143 reactions.

- 1,5-Diaminopentane [extracellular space] <-> 1,5-Diaminopentane [periplasm]. 1,5-Diaminopentane diffusion extracellular to periplasm, no gene assigned.
- 1,5-Diaminopentane [cytosol] + H+ [periplasm] + L-lysine [periplasm] <-> 1,5-Diaminopentane [periplasm] + H+ [cytosol] + L-lysine [cytosol]. Lysine/Cadaverine antiporter, periplasmatic, no gene assigned.
- H+ [periplasm] + L-lysine [periplasm] <-> H+ [cytosol] + L-lysine [cytosol]. L-lysine reversible transport via proton symport, periplasmatic, no gene assigned.
- H+ [periplasm] + L-lysine [cytosol] -> H+ [cytosol] + L-lysine [periplasm]. L-lysine transport out via proton antiport (cytoplasm to extracellular), periplasmatic, no gene assigned.
- L-lysine [extracellular space] <-> L-lysine [periplasm]. L-lysine diffusion extracellular to periplasm, no gene assigned.
- 1,5-Diaminopentane [cytosol] -> 1,5-Diaminopentane [periplasm]. 1,5-Diaminopentane (cadaverine) export, periplasmatic, no gene assigned.
- 1-hydroxy S-ibuprofen-glucuronide [extracellular space] <-> 1-hydroxy S-ibuprofen-glucuronide [periplasm]. 1-hydroxy S-ibuprofen-glucuronide diffusion extracellular to periplasm, no gene assigned.
- 1-hydroxy S-ibuprofen-glucuronide [periplasm] + H+ [periplasm] -> 1-hydroxy S-ibuprofen-glucuronide [cytosol] + H+ [cytosol]. Glucuronate transport in via proton symport (in),1-hydroxy S-ibuprofen-glucuronide, periplasmatic, no gene assigned.
- 1-hydroxy S-ibuprofen [cytosol] -> 1-hydroxy S-ibuprofen [periplasm]. beta-glucuronidase reaction product export,1-hydroxy S-ibuprofen, periplasmatic, no gene assigned.
- 1-hydroxy S-ibuprofen [extracellular space] <-> 1-hydroxy S-ibuprofen [periplasm]. 1-hydroxy S-ibuprofen diffusion extracellular to periplasm, no gene assigned.
- 1-OH-midazolam-glucuronide [extracellular space] <-> 1-OH-midazolam-glucuronide [periplasm]. 1-OH-midazolam-glucuronide diffusion extracellular to periplasm, no gene assigned.
- 1-OH-midazolam-glucuronide [periplasm] + H+ [periplasm] -> 1-OH-midazolam-glucuronide [cytosol] + H+ [cytosol]. Glucuronate transport in via proton symport 1-OH-midazolam-glucuronide, periplasmatic, no gene assigned.
- 1-OH-midazolam [cytosol] -> 1-OH-midazolam [periplasm]. beta-glucuronidase reaction product export 1-OH-midazolam, periplasmatic, no gene assigned.
- 1-OH-midazolam [extracellular space] <-> 1-OH-midazolam [periplasm]. 1-OH-midazolam diffusion extracellular to periplasm, no gene assigned.
- 2-Dehydro-3-deoxy-D-gluconate [extracellular space] <-> 2-Dehydro-3-deoxy-D-gluconate [periplasm]. 2-Dehydro-3-deoxy-D-gluconate diffusion extracellular to periplasm, no gene assigned.
- 2-Dehydro-3-deoxy-D-gluconate [periplasm] + H+ [periplasm] <-> 2-Dehydro-3-deoxy-D-gluconate [cytosol] + H+ [cytosol]. 2-dehydro-3-deoxy-D-gluconate transport via proton symport, reversible, periplasmatic, no gene assigned.
- 2-Demethylmenaquinone 8 [extracellular space] <-> 2-Demethylmenaquinone 8 [periplasm]. 2-Demethylmenaquinone 8 diffusion extracellular to periplasm, no gene assigned.
- 2-Demethylmenaquinone 8 [periplasm] + ATP [cytosol] + H2O [cytosol] -> 2-Demethylmenaquinone 8 [cytosol] + ADP [cytosol] + H+ [cytosol] + phosphate [cytosol]. 2-Demethylmenaquinone 8 uptake via ABC transporter, periplasmatic, no gene assigned.
- 2-hydroxy-atorvastatin-acyl-glucuronide [extracellular space] <-> 2-hydroxy-atorvastatin-acyl-glucuronide [periplasm]. 2-hydroxy-atorvastatin-acyl-glucuronide diffusion extracellular to periplasm, no gene assigned.
- 2-hydroxy-atorvastatin-acyl-glucuronide [periplasm] + H+ [periplasm] -> 2-hydroxy-atorvastatin-acyl-glucuronide [cytosol] + H+ [cytosol]. Glucuronate transport in via proton symport 2-hydroxy-atorvastatin-acyl-glucuronide, periplasmatic, no gene assigned.
- 2-hydroxy-atorvastatin-acid / ortho-hydroxy-atorvastatin acid [cytosol] -> 2-hydroxy-atorvastatin-acid / ortho-hydroxy-atorvastatin acid [periplasm]. beta-glucuronidase reaction product export 2-hydroxy-atorvastatin-acid / ortho-hydroxy-atorvastatin acid, periplasmatic, no gene assigned.
- 2-hydroxy-atorvastatin-acid / ortho-hydroxy-atorvastatin acid [extracellular space] <-> 2-hydroxy-atorvastatin-acid / ortho-hydroxy-atorvastatin acid [periplasm]. 2-hydroxy-atorvastatin-acid / ortho-hydroxy-atorvastatin acid diffusion extracellular to periplasm, no gene assigned.
- 2-hydroxy-atorvastatin-lactone-glucuronide [extracellular space] <-> 2-hydroxy-atorvastatin-lactone-glucuronide [periplasm]. 2-hydroxy-atorvastatin-lactone-glucuronide diffusion extracellular to periplasm, no gene assigned.
- 2-hydroxy-atorvastatin-lactone-glucuronide [periplasm] + H+ [periplasm] -> 2-hydroxy-atorvastatin-lactone-glucuronide [cytosol] + H+ [cytosol]. Glucuronate transport in via proton symport 2-hydroxy-atorvastatin-lactone-glucuronide, periplasmatic, no gene assigned.
- 2-hydroxy-atorvastatin-lactone / ortho-hydroxy-atorvastatin lactone [cytosol] -> 2-hydroxy-atorvastatin-lactone / ortho-hydroxy-atorvastatin lactone [periplasm]. beta-glucuronidase reaction product export 2-hydroxy-atorvastatin-lactone / ortho-hydroxy-atorvastatin lactone, periplasmatic, no gene assigned.
- 2-hydroxy-atorvastatin-lactone / ortho-hydroxy-atorvastatin lactone [extracellular space] <-> 2-hydroxy-atorvastatin-lactone / ortho-hydroxy-atorvastatin lactone [periplasm]. 2-hydroxy-atorvastatin-lactone / ortho-hydroxy-atorvastatin lactone diffusion extracellular to periplasm, no gene assigned.
- 2-hydroxy S-ibuprofen-glucuronide [extracellular space] <-> 2-hydroxy S-ibuprofen-glucuronide [periplasm]. 2-hydroxy S-ibuprofen-glucuronide diffusion extracellular to periplasm, no gene assigned.
- 2-hydroxy S-ibuprofen-glucuronide [periplasm] + H+ [periplasm] -> 2-hydroxy S-ibuprofen-glucuronide [cytosol] + H+ [cytosol]. Glucuronate transport in via proton symport (in),2-hydroxy S-ibuprofen-glucuronide, periplasmatic, no gene assigned.
- 2-hydroxy-S-ibuprofen [cytosol] -> 2-hydroxy-S-ibuprofen [periplasm]. beta-glucuronidase reaction product export,2-hydroxy-S-ibuprofen, periplasmatic, no gene assigned.
- 2-hydroxy-S-ibuprofen [extracellular space] <-> 2-hydroxy-S-ibuprofen [periplasm]. 2-hydroxy-S-ibuprofen diffusion extracellular to periplasm, no gene assigned.
- 2-Oxobutanoate [extracellular space] <-> 2-Oxobutanoate [periplasm]. 2-Oxobutanoate diffusion extracellular to periplasm, no gene assigned.
- 2-Oxobutanoate [periplasm] + H+ [periplasm] <-> 2-Oxobutanoate [cytosol] + H+ [cytosol]. 2-Oxobutanoate transport via proton symport, reversible, periplasmatic, no gene assigned.
- 2-Hydroxy Carbamazepine Glucuronide [extracellular space] <-> 2-Hydroxy Carbamazepine Glucuronide [periplasm]. 2-Hydroxy Carbamazepine Glucuronide diffusion extracellular to periplasm, no gene assigned.
- 2-Hydroxy Carbamazepine Glucuronide [periplasm] + H+ [periplasm] -> 2-Hydroxy Carbamazepine Glucuronide [cytosol] + H+ [cytosol]. Glucuronate transport in via proton symport 2-Hydroxy Carbamazepine Glucuronide, periplasmatic, no gene assigned.
- 2-Hydroxycarbamazepine [cytosol] -> 2-Hydroxycarbamazepine [periplasm]. beta-glucuronidase reaction product export 2-Hydroxycarbamazepine, periplasmatic, no gene assigned.
- 2-Hydroxycarbamazepine [extracellular space] <-> 2-Hydroxycarbamazepine [periplasm]. 2-Hydroxycarbamazepine diffusion extracellular to periplasm, no gene assigned.
- 2-Hydroxymetronidazole Glucuronide [extracellular space] <-> 2-Hydroxymetronidazole Glucuronide [periplasm]. 2-Hydroxymetronidazole Glucuronide diffusion extracellular to periplasm, no gene assigned.
- 2-Hydroxymetronidazole Glucuronide [periplasm] + H+ [periplasm] -> 2-Hydroxymetronidazole Glucuronide [cytosol] + H+ [cytosol]. Glucuronate transport in via proton symport 2-Hydroxymetronidazole Glucuronide, periplasmatic, no gene assigned.
- 2-Hydroxymetronidazole [cytosol] -> 2-Hydroxymetronidazole [periplasm]. beta-glucuronidase reaction product export 2-Hydroxymetronidazole, periplasmatic, no gene assigned.
- 2-Hydroxymetronidazole [extracellular space] <-> 2-Hydroxymetronidazole [periplasm]. 2-Hydroxymetronidazole diffusion extracellular to periplasm, no gene assigned.
- (3,4-dihydroxyphenyl)acetate [extracellular space] <-> (3,4-dihydroxyphenyl)acetate [periplasm]. (3,4-dihydroxyphenyl)acetate diffusion extracellular to periplasm, no gene assigned.
- (3,4-dihydroxyphenyl)acetate [periplasm] + H+ [periplasm] <-> (3,4-dihydroxyphenyl)acetate [cytosol] + H+ [cytosol]. (3,4-dihydroxyphenyl)acetate transport in via proton symport reversible, periplasmatic, no gene assigned.
- L-dopa [extracellular space] <-> L-dopa [periplasm]. L-dopa diffusion extracellular to periplasm, no gene assigned.
- L-dopa [periplasm] + Dopamine [cytosol] <-> L-dopa [cytosol] + Dopamine [periplasm]. L-Dopa/Dopamine antiport, periplasmatic, no gene assigned.
- Dopamine [extracellular space] <-> Dopamine [periplasm]. Dopamine diffusion extracellular to periplasm, no gene assigned.
- 3-hydroxy S-ibuprofen-glucuronide [extracellular space] <-> 3-hydroxy S-ibuprofen-glucuronide [periplasm]. 3-hydroxy S-ibuprofen-glucuronide diffusion extracellular to periplasm, no gene assigned.
- 3-hydroxy S-ibuprofen-glucuronide [periplasm] + H+ [periplasm] -> 3-hydroxy S-ibuprofen-glucuronide [cytosol] + H+ [cytosol]. Glucuronate transport in via proton symport (in),3-hydroxy S-ibuprofen-glucuronide, periplasmatic, no gene assigned.
- 3-hydroxy S-ibuprofen [cytosol] -> 3-hydroxy S-ibuprofen [periplasm]. beta-glucuronidase reaction product export,3-hydroxy S-ibuprofen, periplasmatic, no gene assigned.
- 3-hydroxy S-ibuprofen [extracellular space] <-> 3-hydroxy S-ibuprofen [periplasm]. 3-hydroxy S-ibuprofen diffusion extracellular to periplasm, no gene assigned.
- 3-Hydroxyphenylacetate [extracellular space] <-> 3-Hydroxyphenylacetate [periplasm]. 3-Hydroxyphenylacetate diffusion extracellular to periplasm, no gene assigned.
- 3-Hydroxyphenylacetate [periplasm] + H+ [periplasm] <-> 3-Hydroxyphenylacetate [cytosol] + H+ [cytosol]. 3-Hydroxyphenylacetate transport in via proton symport reversible, periplasmatic, no gene assigned.
- 3-methoxy-acetaminophen [cytosol] -> 3-methoxy-acetaminophen [periplasm]. beta-glucuronidase reaction product export 3-methoxy-acetaminophen, periplasmatic, no gene assigned.
- 3-methoxy-acetaminophen [extracellular space] <-> 3-methoxy-acetaminophen [periplasm]. 3-methoxy-acetaminophen diffusion extracellular to periplasm, no gene assigned.
- 3-Hydroxy Carbamazepine Glucuronide [extracellular space] <-> 3-Hydroxy Carbamazepine Glucuronide [periplasm]. 3-Hydroxy Carbamazepine Glucuronide diffusion extracellular to periplasm, no gene assigned.
- 3-Hydroxy Carbamazepine Glucuronide [periplasm] + H+ [periplasm] -> 3-Hydroxy Carbamazepine Glucuronide [cytosol] + H+ [cytosol]. Glucuronate transport in via proton symport 3-Hydroxy Carbamazepine Glucuronide, periplasmatic, no gene assigned.
- 3-Hydroxycarbamazepine [cytosol] -> 3-Hydroxycarbamazepine [periplasm]. beta-glucuronidase reaction product export 3-Hydroxycarbamazepine, periplasmatic, no gene assigned.
- 3-Hydroxycarbamazepine [extracellular space] <-> 3-Hydroxycarbamazepine [periplasm]. 3-Hydroxycarbamazepine diffusion extracellular to periplasm, no gene assigned.
- 3-Hydroxydesloratadine Glucuronide [extracellular space] <-> 3-Hydroxydesloratadine Glucuronide [periplasm]. 3-Hydroxydesloratadine Glucuronide diffusion extracellular to periplasm, no gene assigned.
- 3-Hydroxydesloratadine Glucuronide [periplasm] + H+ [periplasm] -> 3-Hydroxydesloratadine Glucuronide [cytosol] + H+ [cytosol]. Glucuronate transport in via proton symport 3-Hydroxydesloratadine Glucuronide, periplasmatic, no gene assigned.
- 3-Hydroxydesloratadine [cytosol] -> 3-Hydroxydesloratadine [periplasm]. beta-glucuronidase reaction product export 3-Hydroxydesloratadine, periplasmatic, no gene assigned.
- 3-Hydroxydesloratadine [extracellular space] <-> 3-Hydroxydesloratadine [periplasm]. 3-Hydroxydesloratadine diffusion extracellular to periplasm, no gene assigned.
- 3-Hydroxy N-Desethylamiodarone Glucuronide (3-Hydroxy_MDEA_Glc) (M15) [extracellular space] <-> 3-Hydroxy N-Desethylamiodarone Glucuronide (3-Hydroxy_MDEA_Glc) (M15) [periplasm]. 3-Hydroxy N-Desethylamiodarone Glucuronide (3-Hydroxy_MDEA_Glc) (M15) diffusion extracellular to periplasm, no gene assigned.
- 3-Hydroxy N-Desethylamiodarone Glucuronide (3-Hydroxy_MDEA_Glc) (M15) [periplasm] + H+ [periplasm] -> 3-Hydroxy N-Desethylamiodarone Glucuronide (3-Hydroxy_MDEA_Glc) (M15) [cytosol] + H+ [cytosol]. Glucuronate transport in via proton symport 3-Hydroxy N-Desethylamiodarone Glucuronide (3-Hydroxy_MDEA_Glc) (M15), periplasmatic, no gene assigned.
- 3-Hydroxy N-Desethylamiodarone (3-Hydroxy_MDEA) (M8) [cytosol] -> 3-Hydroxy N-Desethylamiodarone (3-Hydroxy_MDEA) (M8) [periplasm]. beta-glucuronidase reaction product export 3-Hydroxy N-Desethylamiodarone (3-Hydroxy_MDEA) (M8), periplasmatic, no gene assigned.
- 3-Hydroxy N-Desethylamiodarone (3-Hydroxy_MDEA) (M8) [extracellular space] <-> 3-Hydroxy N-Desethylamiodarone (3-Hydroxy_MDEA) (M8) [periplasm]. 3-Hydroxy N-Desethylamiodarone (3-Hydroxy_MDEA) (M8) diffusion extracellular to periplasm, no gene assigned.
- 3-Hydroxymorphinan O-Glucuronide [extracellular space] <-> 3-Hydroxymorphinan O-Glucuronide [periplasm]. 3-Hydroxymorphinan O-Glucuronide diffusion extracellular to periplasm, no gene assigned.
- 3-Hydroxymorphinan O-Glucuronide [periplasm] + H+ [periplasm] -> 3-Hydroxymorphinan O-Glucuronide [cytosol] + H+ [cytosol]. Glucuronate transport in via proton symport 3-Hydroxymorphinan O-Glucuronide, periplasmatic, no gene assigned.
- 3-Hydroxymorphinan [cytosol] -> 3-Hydroxymorphinan [periplasm]. beta-glucuronidase reaction product export 3-Hydroxymorphinan, periplasmatic, no gene assigned.
- 3-Hydroxymorphinan [extracellular space] <-> 3-Hydroxymorphinan [periplasm]. 3-Hydroxymorphinan diffusion extracellular to periplasm, no gene assigned.
- 4-Aminobutanoate [extracellular space] <-> 4-Aminobutanoate [periplasm]. 4-Aminobutanoate diffusion extracellular to periplasm, no gene assigned.
- 4-Aminobutanoate [periplasm] + H+ [periplasm] <-> 4-Aminobutanoate [cytosol] + H+ [cytosol]. Transport of 4-Aminobutyrate  via Proton Symport, Reversible, periplasmatic, no gene assigned.
- 4-Aminobenzoate [extracellular space] <-> 4-Aminobenzoate [periplasm]. 4-Aminobenzoate diffusion extracellular to periplasm, no gene assigned.
- 4-Aminobenzoate [periplasm] + H+ [periplasm] -> 4-Aminobenzoate [cytosol] + H+ [cytosol]. 4-aminobenzoic acid transport via proton symport, periplasmatic, no gene assigned.
- 4-Dehydroxytempol 1-O-Glucuronide [extracellular space] <-> 4-Dehydroxytempol 1-O-Glucuronide [periplasm]. 4-Dehydroxytempol 1-O-Glucuronide diffusion extracellular to periplasm, no gene assigned.
- 4-Dehydroxytempol 1-O-Glucuronide [periplasm] + H+ [periplasm] -> 4-Dehydroxytempol 1-O-Glucuronide [cytosol] + H+ [cytosol]. Glucuronate transport in via proton symport 4-Dehydroxytempol 1-O-Glucuronide, periplasmatic, no gene assigned.
- 4-Dehydroxytempol [cytosol] -> 4-Dehydroxytempol [periplasm]. beta-glucuronidase reaction product export 4-Dehydroxytempol, periplasmatic, no gene assigned.
- 4-Dehydroxytempol [extracellular space] <-> 4-Dehydroxytempol [periplasm]. 4-Dehydroxytempol diffusion extracellular to periplasm, no gene assigned.
- 4-OH-midazolam-glucuronide [extracellular space] <-> 4-OH-midazolam-glucuronide [periplasm]. 4-OH-midazolam-glucuronide diffusion extracellular to periplasm, no gene assigned.
- 4-OH-midazolam-glucuronide [periplasm] + H+ [periplasm] -> 4-OH-midazolam-glucuronide [cytosol] + H+ [cytosol]. Glucuronate transport in via proton symport 4-OH-midazolam-glucuronide, periplasmatic, no gene assigned.
- 4-OH-midazolam [cytosol] -> 4-OH-midazolam [periplasm]. beta-glucuronidase reaction product export 4-OH-midazolam, periplasmatic, no gene assigned.
- 4-OH-midazolam [extracellular space] <-> 4-OH-midazolam [periplasm]. 4-OH-midazolam diffusion extracellular to periplasm, no gene assigned.
- 4-Hydroxydiclofenac Glucuronide [extracellular space] <-> 4-Hydroxydiclofenac Glucuronide [periplasm]. 4-Hydroxydiclofenac Glucuronide diffusion extracellular to periplasm, no gene assigned.
- 4-Hydroxydiclofenac Glucuronide [periplasm] + H+ [periplasm] -> 4-Hydroxydiclofenac Glucuronide [cytosol] + H+ [cytosol]. Glucuronate transport in via proton symport 4-Hydroxydiclofenac Glucuronide, periplasmatic, no gene assigned.
- 4-Hydroxydiclofenac [cytosol] -> 4-Hydroxydiclofenac [periplasm]. beta-glucuronidase reaction product export 4-Hydroxydiclofenac, periplasmatic, no gene assigned.
- 4-Hydroxydiclofenac [extracellular space] <-> 4-Hydroxydiclofenac [periplasm]. 4-Hydroxydiclofenac diffusion extracellular to periplasm, no gene assigned.
- 4-Hydroxybenzyl Ketoprofen Glucuronide [extracellular space] <-> 4-Hydroxybenzyl Ketoprofen Glucuronide [periplasm]. 4-Hydroxybenzyl Ketoprofen Glucuronide diffusion extracellular to periplasm, no gene assigned.
- 4-Hydroxybenzyl Ketoprofen Glucuronide [periplasm] + H+ [periplasm] -> 4-Hydroxybenzyl Ketoprofen Glucuronide [cytosol] + H+ [cytosol]. Glucuronate transport in via proton symport 4-Hydroxybenzyl Ketoprofen Glucuronide, periplasmatic, no gene assigned.
- 4-Hydroxybenzyl Ketoprofen [cytosol] -> 4-Hydroxybenzyl Ketoprofen [periplasm]. beta-glucuronidase reaction product export 4-Hydroxybenzyl Ketoprofen, periplasmatic, no gene assigned.
- 4-Hydroxybenzyl Ketoprofen [extracellular space] <-> 4-Hydroxybenzyl Ketoprofen [periplasm]. 4-Hydroxybenzyl Ketoprofen diffusion extracellular to periplasm, no gene assigned.
- 4-Hydroxy Levamisole Glucuronide [extracellular space] <-> 4-Hydroxy Levamisole Glucuronide [periplasm]. 4-Hydroxy Levamisole Glucuronide diffusion extracellular to periplasm, no gene assigned.
- 4-Hydroxy Levamisole Glucuronide [periplasm] + H+ [periplasm] -> 4-Hydroxy Levamisole Glucuronide [cytosol] + H+ [cytosol]. Glucuronate transport in via proton symport 4-Hydroxy Levamisole Glucuronide, periplasmatic, no gene assigned.
- 4-Hydroxy Levamisole (M1) [cytosol] -> 4-Hydroxy Levamisole (M1) [periplasm]. beta-glucuronidase reaction product export 4-Hydroxy Levamisole (M1), periplasmatic, no gene assigned.
- 4-Hydroxy Levamisole (M1) [extracellular space] <-> 4-Hydroxy Levamisole (M1) [periplasm]. 4-Hydroxy Levamisole (M1) diffusion extracellular to periplasm, no gene assigned.
- 4-Hydroxymethamphetamine Glucuronide [extracellular space] <-> 4-Hydroxymethamphetamine Glucuronide [periplasm]. 4-Hydroxymethamphetamine Glucuronide diffusion extracellular to periplasm, no gene assigned.
- 4-Hydroxymethamphetamine Glucuronide [periplasm] + H+ [periplasm] -> 4-Hydroxymethamphetamine Glucuronide [cytosol] + H+ [cytosol]. Glucuronate transport in via proton symport 4-Hydroxymethamphetamine Glucuronide, periplasmatic, no gene assigned.
- 4-Hydroxymethamphetamine [cytosol] -> 4-Hydroxymethamphetamine [periplasm]. beta-glucuronidase reaction product export 4-Hydroxymethamphetamine, periplasmatic, no gene assigned.
- 4-Hydroxymethamphetamine [extracellular space] <-> 4-Hydroxymethamphetamine [periplasm]. 4-Hydroxymethamphetamine diffusion extracellular to periplasm, no gene assigned.
- 4-Hydroxypropranolol Glucuronide [extracellular space] <-> 4-Hydroxypropranolol Glucuronide [periplasm]. 4-Hydroxypropranolol Glucuronide diffusion extracellular to periplasm, no gene assigned.
- 4-Hydroxypropranolol Glucuronide [periplasm] + H+ [periplasm] -> 4-Hydroxypropranolol Glucuronide [cytosol] + H+ [cytosol]. Glucuronate transport in via proton symport 4-Hydroxypropranolol Glucuronide, periplasmatic, no gene assigned.
- 4-Hydroxypropanolol [cytosol] -> 4-Hydroxypropanolol [periplasm]. beta-glucuronidase reaction product export 4-Hydroxypropanolol, periplasmatic, no gene assigned.
- 4-Hydroxypropanolol [extracellular space] <-> 4-Hydroxypropanolol [periplasm]. 4-Hydroxypropanolol diffusion extracellular to periplasm, no gene assigned.
- 4-Hydroxy Triazolam Glucuronide [extracellular space] <-> 4-Hydroxy Triazolam Glucuronide [periplasm]. 4-Hydroxy Triazolam Glucuronide diffusion extracellular to periplasm, no gene assigned.
- 4-Hydroxy Triazolam Glucuronide [periplasm] + H+ [periplasm] -> 4-Hydroxy Triazolam Glucuronide [cytosol] + H+ [cytosol]. Glucuronate transport in via proton symport 4-Hydroxy Triazolam Glucuronide, periplasmatic, no gene assigned.
- 4-Hydroxytriazolam [cytosol] -> 4-Hydroxytriazolam [periplasm]. beta-glucuronidase reaction product export 4-Hydroxytriazolam, periplasmatic, no gene assigned.
- 4-Hydroxytriazolam [extracellular space] <-> 4-Hydroxytriazolam [periplasm]. 4-Hydroxytriazolam diffusion extracellular to periplasm, no gene assigned.
- 4-Hydroxyvoriconazole Glucuronide [extracellular space] <-> 4-Hydroxyvoriconazole Glucuronide [periplasm]. 4-Hydroxyvoriconazole Glucuronide diffusion extracellular to periplasm, no gene assigned.
- 4-Hydroxyvoriconazole Glucuronide [periplasm] + H+ [periplasm] -> 4-Hydroxyvoriconazole Glucuronide [cytosol] + H+ [cytosol]. Glucuronate transport in via proton symport 4-Hydroxyvoriconazole Glucuronide, periplasmatic, no gene assigned.
- 4-Hydroxyvoriconazole [cytosol] -> 4-Hydroxyvoriconazole [periplasm]. beta-glucuronidase reaction product export 4-Hydroxyvoriconazole, periplasmatic, no gene assigned.
- 4-Hydroxyvoriconazole [extracellular space] <-> 4-Hydroxyvoriconazole [periplasm]. 4-Hydroxyvoriconazole diffusion extracellular to periplasm, no gene assigned.
- 5-Aminosalicylic Acid (Mesalamine) [extracellular space] <-> 5-Aminosalicylic Acid (Mesalamine) [periplasm]. 5-aminosalicylic acid (Mesalamine) diffusion extracellular to periplasm, no gene assigned.
- 5-Aminosalicylic Acid (Mesalamine) [periplasm] <-> 5-Aminosalicylic Acid (Mesalamine) [cytosol]. 5-aminosalicylic acid permease, periplasmatic, no gene assigned.
- 5-Fluorouracil [extracellular space] <-> 5-Fluorouracil [periplasm]. 5-Fluorouracil diffusion extracellular to periplasm, no gene assigned.
- 5-Fluorouracil [periplasm] <-> 5-Fluorouracil [cytosol]. 5-Fluorouracil transport via Faciliated Diffusion, periplasmatic, no gene assigned.
- 5-Methylthioadenosine [extracellular space] <-> 5-Methylthioadenosine [periplasm]. 5-Methylthioadenosine diffusion extracellular to periplasm, no gene assigned.
- 5-Methylthioadenosine [periplasm] <-> 5-Methylthioadenosine [cytosol]. Transport of 5-S-Methyl-5-Thioadenosine, periplasmatic, no gene assigned.
- 5-Methyltetrahydrofolate [extracellular space] <-> 5-Methyltetrahydrofolate [periplasm]. 5-Methyltetrahydrofolate diffusion extracellular to periplasm, no gene assigned.
- 5-hydroxy-fluvastatin-glucuronide [extracellular space] <-> 5-hydroxy-fluvastatin-glucuronide [periplasm]. 5-hydroxy-fluvastatin-glucuronide diffusion extracellular to periplasm, no gene assigned.
- 5-hydroxy-fluvastatin-glucuronide [periplasm] + H+ [periplasm] -> 5-hydroxy-fluvastatin-glucuronide [cytosol] + H+ [cytosol]. Glucuronate transport in via proton symport 5-hydroxy-fluvastatin-glucuronide, periplasmatic, no gene assigned.
- 5-hydroxy-fluvastatin [cytosol] -> 5-hydroxy-fluvastatin [periplasm]. beta-glucuronidase reaction product export 5-hydroxy-fluvastatin, periplasmatic, no gene assigned.
- 5-hydroxy-fluvastatin [extracellular space] <-> 5-hydroxy-fluvastatin [periplasm]. 5-hydroxy-fluvastatin diffusion extracellular to periplasm, no gene assigned.
- 5-Hydroxy-Sulfapyridine-O-Glucuronide [extracellular space] <-> 5-Hydroxy-Sulfapyridine-O-Glucuronide [periplasm]. 5-Hydroxy-Sulfapyridine-O-Glucuronide diffusion extracellular to periplasm, no gene assigned.
- 5-Hydroxy-Sulfapyridine-O-Glucuronide [periplasm] + H+ [periplasm] -> 5-Hydroxy-Sulfapyridine-O-Glucuronide [cytosol] + H+ [cytosol]. Glucuronate transport in via proton symport 5-Hydroxy-Sulfapyridine-O-Glucuronide, periplasmatic, no gene assigned.
- 5-Hydroxy-Sulfapyridine [cytosol] -> 5-Hydroxy-Sulfapyridine [periplasm]. beta-glucuronidase reaction product export 5-Hydroxy-Sulfapyridine, periplasmatic, no gene assigned.
- 5-Hydroxy-Sulfapyridine [extracellular space] <-> 5-Hydroxy-Sulfapyridine [periplasm]. 5-Hydroxy-Sulfapyridine diffusion extracellular to periplasm, no gene assigned.
- 6-beta-OH-gliclazide-glucuronide [extracellular space] <-> 6-beta-OH-gliclazide-glucuronide [periplasm]. 6-beta-OH-gliclazide-glucuronide diffusion extracellular to periplasm, no gene assigned.
- 6-beta-OH-gliclazide-glucuronide [periplasm] + H+ [periplasm] -> 6-beta-OH-gliclazide-glucuronide [cytosol] + H+ [cytosol]. Glucuronate transport in via proton symport 6-beta-OH-gliclazide-glucuronide, periplasmatic, no gene assigned.
- 6-beta-OH-gliclazide [cytosol] -> 6-beta-OH-gliclazide [periplasm]. beta-glucuronidase reaction product export 6-beta-OH-gliclazide, periplasmatic, no gene assigned.
- 6-beta-OH-gliclazide [extracellular space] <-> 6-beta-OH-gliclazide [periplasm]. 6-beta-OH-gliclazide diffusion extracellular to periplasm, no gene assigned.
- 6-hydroxy-fluvastatin-glucuronide [extracellular space] <-> 6-hydroxy-fluvastatin-glucuronide [periplasm]. 6-hydroxy-fluvastatin-glucuronide diffusion extracellular to periplasm, no gene assigned.
- 6-hydroxy-fluvastatin-glucuronide [periplasm] + H+ [periplasm] -> 6-hydroxy-fluvastatin-glucuronide [cytosol] + H+ [cytosol]. Glucuronate transport in via proton symport 6-hydroxy-fluvastatin-glucuronide, periplasmatic, no gene assigned.
- 6-hydroxy-fluvastatin [cytosol] -> 6-hydroxy-fluvastatin [periplasm]. beta-glucuronidase reaction product export 6-hydroxy-fluvastatin, periplasmatic, no gene assigned.
- 6-hydroxy-fluvastatin [extracellular space] <-> 6-hydroxy-fluvastatin [periplasm]. 6-hydroxy-fluvastatin diffusion extracellular to periplasm, no gene assigned.
- 7-Aminoclonazepam [extracellular space] <-> 7-Aminoclonazepam [periplasm]. 7-Aminoclonazepam diffusion extracellular to periplasm, no gene assigned.
- 7-beta-OH-gliclazide-glucuronide [extracellular space] <-> 7-beta-OH-gliclazide-glucuronide [periplasm]. 7-beta-OH-gliclazide-glucuronide diffusion extracellular to periplasm, no gene assigned.
- 7-beta-OH-gliclazide-glucuronide [periplasm] + H+ [periplasm] -> 7-beta-OH-gliclazide-glucuronide [cytosol] + H+ [cytosol]. Glucuronate transport in via proton symport (in),7-beta-OH-gliclazide-glucuronide, periplasmatic, no gene assigned.
- 7-beta-OH-gliclazide [cytosol] -> 7-beta-OH-gliclazide [periplasm]. beta-glucuronidase reaction product export,7-beta-OH-gliclazide, periplasmatic, no gene assigned.
- 7-beta-OH-gliclazide [extracellular space] <-> 7-beta-OH-gliclazide [periplasm]. 7-beta-OH-gliclazide diffusion extracellular to periplasm, no gene assigned.
- 7-Dehydrochenodeoxycholate [extracellular space] <-> 7-Dehydrochenodeoxycholate [periplasm]. 7-Dehydrochenodeoxycholate diffusion extracellular to periplasm, no gene assigned.
- 3alpha,12alpha-Dihydroxy-7-oxo-5beta-cholanate [extracellular space] <-> 3alpha,12alpha-Dihydroxy-7-oxo-5beta-cholanate [periplasm]. 3alpha,12alpha-Dihydroxy-7-oxo-5beta-cholanate diffusion extracellular to periplasm, no gene assigned.
- 3alpha,12alpha-Dihydroxy-7-oxo-5beta-cholanate [periplasm] + H+ [periplasm] <-> 3alpha,12alpha-Dihydroxy-7-oxo-5beta-cholanate [cytosol] + H+ [cytosol]. Bile acid transport, 7-Dehydrocholate, periplasmatic, no gene assigned.
- 7-hydroxy-Efavirenz Glucuronide [extracellular space] <-> 7-hydroxy-Efavirenz Glucuronide [periplasm]. 7-hydroxy-Efavirenz Glucuronide diffusion extracellular to periplasm, no gene assigned.
- 7-hydroxy-Efavirenz Glucuronide [periplasm] + H+ [periplasm] -> 7-hydroxy-Efavirenz Glucuronide [cytosol] + H+ [cytosol]. Glucuronate transport in via proton symport 7-hydroxy-Efavirenz Glucuronide, periplasmatic, no gene assigned.
- 7-hydroxy-Efavirenz [cytosol] -> 7-hydroxy-Efavirenz [periplasm]. beta-glucuronidase reaction product export 7-hydroxy-Efavirenz, periplasmatic, no gene assigned.
- 7-hydroxy-Efavirenz [extracellular space] <-> 7-hydroxy-Efavirenz [periplasm]. 7-hydroxy-Efavirenz diffusion extracellular to periplasm, no gene assigned.
- 8,14-Dihydroxyefavirenz Glucuronide [extracellular space] <-> 8,14-Dihydroxyefavirenz Glucuronide [periplasm]. 8,14-Dihydroxyefavirenz Glucuronide diffusion extracellular to periplasm, no gene assigned.
- 8,14-Dihydroxyefavirenz Glucuronide [periplasm] + H+ [periplasm] -> 8,14-Dihydroxyefavirenz Glucuronide [cytosol] + H+ [cytosol]. Glucuronate transport in via proton symport 8 14-Dihydroxyefavirenz Glucuronide, periplasmatic, no gene assigned.
- 8,14-Dihydroxyefavirenz [cytosol] -> 8,14-Dihydroxyefavirenz [periplasm]. beta-glucuronidase reaction product export 8 14-Dihydroxyefavirenz, periplasmatic, no gene assigned.
- 8,14-Dihydroxyefavirenz [extracellular space] <-> 8,14-Dihydroxyefavirenz [periplasm]. 8,14-Dihydroxyefavirenz diffusion extracellular to periplasm, no gene assigned.
- 8-hydroxy-Efavirenz Glucuronide [extracellular space] <-> 8-hydroxy-Efavirenz Glucuronide [periplasm]. 8-hydroxy-Efavirenz Glucuronide diffusion extracellular to periplasm, no gene assigned.
- 8-hydroxy-Efavirenz Glucuronide [periplasm] + H+ [periplasm] -> 8-hydroxy-Efavirenz Glucuronide [cytosol] + H+ [cytosol]. Glucuronate transport in via proton symport 8-hydroxy-Efavirenz Glucuronide, periplasmatic, no gene assigned.
- 8-hydroxy-Efavirenz [cytosol] -> 8-hydroxy-Efavirenz [periplasm]. beta-glucuronidase reaction product export 8-hydroxy-Efavirenz, periplasmatic, no gene assigned.
- 8-hydroxy-Efavirenz [extracellular space] <-> 8-hydroxy-Efavirenz [periplasm]. 8-hydroxy-Efavirenz diffusion extracellular to periplasm, no gene assigned.
- N-Acetyl-5-Aminosalicylic Acid [cytosol] <-> N-Acetyl-5-Aminosalicylic Acid [periplasm]. N-Acetyl-5-Aminosalicylic Acid permease, periplasmatic, no gene assigned.
- N-Acetyl-5-Aminosalicylic Acid [extracellular space] <-> N-Acetyl-5-Aminosalicylic Acid [periplasm]. N-Acetyl-5-Aminosalicylic Acid diffusion extracellular to periplasm, no gene assigned.
- Acetaldehyde [extracellular space] <-> Acetaldehyde [periplasm]. acetaldehyde diffusion extracellular to periplasm, no gene assigned.
- Acetaldehyde [periplasm] <-> Acetaldehyde [cytosol]. Acetaldehyde Reversible Transport, periplasmatic, no gene assigned.
- N-acetyl-D-glucosamine [extracellular space] <-> N-acetyl-D-glucosamine [periplasm]. N-acetyl-D-glucosamine diffusion extracellular to periplasm, no gene assigned.
- N-acetyl-D-glucosamine [periplasm] + Phosphoenolpyruvate [cytosol] -> N-acetyl-D-glucosamine 6-phosphate(2-) [cytosol] + Pyruvate [cytosol]. N-Acetyl-D-glucosamine transport via PEP:Pyr PTS, periplasmatic, no gene assigned.
- N-Acetylisoniazid [cytosol] <-> N-Acetylisoniazid [periplasm]. N-Acetylisoniazid permease, periplasmatic, no gene assigned.
- N-Acetylisoniazid [extracellular space] <-> N-Acetylisoniazid [periplasm]. N-Acetylisoniazid diffusion extracellular to periplasm, no gene assigned.
- Acetaminophen glucuronide [extracellular space] <-> Acetaminophen glucuronide [periplasm]. Acetaminophen glucuronide diffusion extracellular to periplasm, no gene assigned.
- Acetaminophen glucuronide [periplasm] + H+ [periplasm] -> Acetaminophen glucuronide [cytosol] + H+ [cytosol]. Glucuronate transport in via proton symport Acetaminophen glucuronide, periplasmatic, no gene assigned.
- Acetaminophen Glucuronide [extracellular space] <-> Acetaminophen Glucuronide [periplasm]. Acetaminophen Glucuronide diffusion extracellular to periplasm, no gene assigned.
- Acetaminophen Glucuronide [periplasm] + H+ [periplasm] -> Acetaminophen Glucuronide [cytosol] + H+ [cytosol]. Glucuronate transport in via proton symport Acetaminophen Glucuronide, periplasmatic, no gene assigned.
- acetaminophen/ paracetamol [cytosol] -> acetaminophen/ paracetamol [periplasm]. beta-glucuronidase reaction product export Acetaminophen, periplasmatic, no gene assigned.
- acetaminophen/ paracetamol [extracellular space] <-> acetaminophen/ paracetamol [periplasm]. acetaminophen/ paracetamol diffusion extracellular to periplasm, no gene assigned.
- Acetyl 4-Aminobenzoylglycine Glucuronide [extracellular space] <-> Acetyl 4-Aminobenzoylglycine Glucuronide [periplasm]. Acetyl 4-Aminobenzoylglycine Glucuronide diffusion extracellular to periplasm, no gene assigned.
- Acetyl 4-Aminobenzoylglycine Glucuronide [periplasm] + H+ [periplasm] -> Acetyl 4-Aminobenzoylglycine Glucuronide [cytosol] + H+ [cytosol]. Glucuronate transport in via proton symport Acetyl 4-Aminobenzoylglycine Glucuronide, periplasmatic, no gene assigned.
- Acetyl 4-Aminobenzoylglycine [cytosol] -> Acetyl 4-Aminobenzoylglycine [periplasm]. beta-glucuronidase reaction product export Acetyl 4-Aminobenzoylglycine, periplasmatic, no gene assigned.
- Acetyl 4-Aminobenzoylglycine [extracellular space] <-> Acetyl 4-Aminobenzoylglycine [periplasm]. Acetyl 4-Aminobenzoylglycine diffusion extracellular to periplasm, no gene assigned.
- Acetate [extracellular space] <-> Acetate [periplasm]. acetate diffusion extracellular to periplasm, no gene assigned.
- Acetate [periplasm] <-> Acetate [cytosol]. acetate transporter, periplasmatic, no gene assigned.
- Adenosine [extracellular space] <-> Adenosine [periplasm]. Adenosine diffusion extracellular to periplasm, no gene assigned.
- Adenosine [periplasm] + H+ [periplasm] <-> Adenosine [cytosol] + H+ [cytosol]. Adenosine Transport Cnt3, periplasmatic, no gene assigned.
- Adenosylcobalamin [extracellular space] <-> Adenosylcobalamin [periplasm]. Adenosylcobalamin diffusion extracellular to periplasm, no gene assigned.
- Adenosylcobalamin [periplasm] + ATP [cytosol] + H2O [cytosol] -> Adenosylcobalamin [cytosol] + ADP [cytosol] + H+ [cytosol] + phosphate [cytosol]. Adenosylcobalamin transport via ABC system, periplasmatic, no gene assigned.